Treponema_bryantii_NK4A124_[TrebryNK4A124_FD] (thh32/MiMiC2): L-phenylalanine degradation VI (Stickland reaction)
Organism: Treponema bryantii NK4A124
3 reactions and 1 gene.

1. L-Tryptophan:2-oxoglutarate aminotransferase, EC 2.6.1.1, 2.6.1.57, 2.6.1.27
   2-Oxoglutarate + L-Tryptophan <-> L-Glutamate + Indolepyruvate  (cytosol)
   Genes: scaffold00004_81710_80571

2. L-Phenylalanine:2-oxoglutarate aminotransferase, EC 2.6.1.1, 2.6.1.57, 2.6.1.27
   2-Oxoglutarate + L-Phenylalanine <-> L-Glutamate + Phenylpyruvate  (cytosol)
   Genes: scaffold00004_81710_80571

3. 5-Hydroxy-L-tryptophan:2-oxoglutarate aminotransferase, EC 2.6.1.1, 2.6.1.57, 2.6.1.27
   2-Oxoglutarate + 5-Hydroxy-L-tryptophan <-> L-Glutamate + 5-Hydroxyindolepyruvate  (cytosol)
   Genes: scaffold00004_81710_80571